One subsystem of 1415775.6 (emmamglass/PATHGENN), a genome-scale metabolic model of Clostridium baratii str. Sullivan: 22 reactions and 29 genes.
The model file names no subsystems; reactions are grouped by the subsystem or pathway that their identifiers have in BiGG, VMH, KEGG or MetaCyc, so a group may be only a fragment of its pathway.
Identifiers like buf:D8682_04205 are KEGG genes, often of other species, which seem to stand in for this genome's matching genes.

- Undecaprenylphosphate + UDP-L-Ara4FN + H+ <-> Undecaprenyl phosphate alpha-L-Ara4FN + UDP in the cytosol. Udp-4-Deoxy-4-Formamido-L-Arabinose:Undecaprenyl-Phosphate 4-Deoxy-4-Formamido-L-Arabinosyltransferase (EC 2.4.2.-, 2.7.8.30), encoded by buf:D8682_04205 or rvi:RVIR1_03430.
- GLUM + ATP <-> ADP + H+ + D-Glucosamine phosphate in the cytosol. Atp:D-Glucosamine 6-Phosphotransferase (EC 2.7.1.1, 2.7.1.8), encoded by lay:LAB52_07630.
- D-Glucosamine phosphate <-> D-Glucosamine1-phosphate in the cytosol. Phosphoglucosamine Mutase (EC 5.4.2.10), encoded by cbv:U729_1412.
- Acetyl-CoA + D-Glucosamine1-phosphate -> CoA + H+ + N-Acetyl-D-glucosamine1-phosphate in the cytosol. Glucosamine-1-Phosphate N-Acetyltransferase (EC 2.3.1.157), encoded by cbv:U729_1257.
- N-Acetyl-D-glucosamine1-phosphate + UTP <-> PPi + UDP-N-acetylglucosamine in the cytosol. Udp-N-Acetylglucosamine Diphosphorylase (EC 2.7.7.23), encoded by cbv:U729_1257.
- UDP-N-acetylglucosamine -> UDP-2-acetamido-2,6-dideoxy-beta-L-arabino-4-hexulose + H2O in the cytosol. Udp-N-Acetylglucosamine Hydro-Lyase (Inverting; Udp-2-Acetamido-2,6-Dideoxy-Beta-L-Arabino-Hexos-4-Ulose-Forming) (EC 4.2.1.115), encoded by gah:GAH_01467.
- UDP-N-acetylglucosamine <-> UDP-N-acetyl-D-mannosamine in the cytosol. UDP-N-acetyl-D-glucosamine 2-epimerase (EC 5.1.3.14), encoded by cbv:U729_554.
- UDP-N-acetylglucosamine + Phosphoenolpyruvate -> UDP-N-acetylglucosamine enolpyruvate + Phosphate in the cytosol. Phosphoenolpyruvate:Udp-N-Acetyl-D-Glucosamine 1-Carboxyvinyl-Transferase (EC 2.5.1.7), encoded by cbv:U729_1632 or cbv:U729_1034.
- NADP + UDP-MurNAc <-> NADPH + H+ + UDP-N-acetylglucosamine enolpyruvate in the cytosol. UDP-N-acetylmuramate:NADP+ oxidoreductase (EC 1.1.1.158, 1.3.1.98), encoded by cbv:U729_770.
- UDP-MurNAc + NAD <-> NADH + H+ + UDP-N-acetylglucosamine enolpyruvate in the cytosol. UDP-N-acetylmuramate:NADP+ oxidoreductase (EC 1.1.1.158, 1.3.1.98), encoded by cbv:U729_770.
- H2O + N-Acetyl-D-glucosamine 6-phosphate <-> Acetate + D-Glucosamine phosphate in the cytosol. N-Acetyl-D-glucosamine-6-phosphate amidohydrolase (EC 3.5.1.25), encoded by cbt:CLH_2885 or cbv:U729_1653.
- Acetyl-CoA + D-Glucosamine phosphate -> CoA + H+ + N-Acetyl-D-glucosamine 6-phosphate in the cytosol. Glucosamine-Phosphate N-Acetyltransferase (EC 2.3.1.4), encoded by taa:NMY3_00921.
- 2-acetamido-3-O-[(1R)-1-carboxylatoethyl]-2-deoxy-6-O-phosphonato-beta-D-glucopyranose + H2O <-> N-Acetyl-D-glucosamine 6-phosphate + D-Lactate in the cytosol. N-Acetylmuramate 6-Phosphate Hydro-Lyase (N-Acetyl-D-Glucosamine 6-Phosphate Forming) (EC 4.2.1.126), encoded by cbv:U729_653.
- N-Acetyl-beta-D-glucosamine + Protein N-pros-phosphohistidine <-> N-Acetyl-D-glucosamine 6-phosphate + Protein histidine in the cytosol. Protein-N(pai)-phosphohistidine:sugar N(pai)-phosphotransferase (EC 2.7.1.69), encoded by cbv:U729_905.
- N-Acetyl-D-glucosamine 6-phosphate <-> N-Acetylmannosamine 6-phosphate in the cytosol. N-Acetyl-D-glucosamine 6-phosphate 2-epimerase (EC 5.1.3.9), encoded by cbv:U729_2261.
- N-Acetylmuramate + Protein N-pros-phosphohistidine <-> Protein histidine + 2-acetamido-3-O-[(1R)-1-carboxylatoethyl]-2-deoxy-6-O-phosphonato-beta-D-glucopyranose in the cytosol. Protein-N(pai)-phosphohistidine:sugar N(pai)-phosphotransferase (EC 2.7.1.69), encoded by cbv:U729_906.
- H2O + D-Glucosamine phosphate <-> NH3 + 6-O-phosphonato-beta-D-fructofuranose in the cytosol. D-Glucosamine-6-Phosphate Aminohydrolase (Ketol Isomerizing) (EC 3.5.99.6), encoded by cbv:U729_1319.
- Chitobiose + H2O <-> 2 N-Acetyl-beta-D-glucosamine in the cytosol. chitobiose N-acetylglucosaminohydrolase (EC 3.2.1.52), encoded by fbe:FF125_09250 or acel:acsn021_26320 or cbv:U729_2362 or vig:BKP57_05100 or gdj:Gdia_1396 or dori:FH5T_15260 or sgw:D7D53_00670.
- UDP-L-Ara4O + L-Glutamate <-> UDP-L-Ara4N + 2-Oxoglutarate in the cytosol. rxn07474 (EC 2.6.1.87, 2.6.1.92), encoded by ded:DHBDCA_p2675.
- 5-acetamido-3,5-dideoxy-D-glycero-beta-D-galacto-non-2-ulopyranosonate <-> N-Acetyl-D-mannosamine + Pyruvate in the cytosol. N-Acetylneuraminate pyruvate-lyase (N-acetyl-D-mannosamine-forming) (EC 4.1.3.3), encoded by cbv:U729_2262.
- UDP-N-acetyl-D-galactosamine + H2O + 2 NAD <-> UDP-N-acetyl-D-galactosaminuronic acid + 2 NADH + 3 H+ in the cytosol. rxn04703 (EC 1.1.1.-), encoded by cbv:U729_534.
- UDP-2-acetamido-4-amino-2,4,6-trideoxy-beta-L-altrose + Acetyl-CoA -> UDP-2,4-bis(acetamido)-2,4,6-trideoxy-beta-L-altropyranose + CoA + H+ in the cytosol. acetyl-CoA:UDP-4-amino-4,6-dideoxy-N-acetyl-beta-L-altrosamine 4-N-acetyltransferase (EC 2.3.1.-, 2.3.1.202), encoded by ctae:BGI42_03930.

Subsystem: Amino sugar and nucleotide sugar metabolism